Inositol phosphate metabolism in Campylobacter jejuni subsp jejuni D2600
Subsystem of AGORA2 Campylobacter jejuni subsp jejuni D2600, a genome-scale metabolic model of Campylobacter jejuni subsp jejuni D2600, version 2.01. It holds 5 reactions and 6 genes.

reaction | equation | compartment | EC | gene rule | PMID
1-Phosphatidyl-1D-Myo-Inositol-3, 4-Bisphosphate 4-Phosphohydrolase | H2O + 1-phosphatidyl-1D-myo-inositol 3,4-bisphosphate(5-) → 1-phosphatidyl-1D-myo-inositol 3-phosphate(3-) + phosphate | cytosol | 3.1.3.66 | KY3_RS04860 | -
Inositol-1, 4, 5-Trisphosphate 3-Kinase | ATP + 1D-myo-inositol 1,4,5-trisphosphate(6-) → ADP + H+ + 1D-myo-inositol 1,3,4,5-tetrakisphosphate(8-) | cytosol | - | WP_002868112.1 or KY3_RS07090 | -
Inositol-3, 4-Bisphosphate 4-Phosphatase | H2O + 1D-myo-Inositol 3,4-bisphosphate → 1D-myo-inositol 3-phosphate(2-) + phosphate | cytosol | 3.1.3.66 | KY3_RS04860 | -
myo-Inositol-hexakisphosphate 6-phosphohydrolase | H2O + myo-inositol hexakisphosphate(12-) ⇌ myo-inositol 1,3,4,5,6-pentakisphosphate(10-) + phosphate | cytosol | - | KY3_RS07955 or KY3_RS06205 | -
ATP:1-phosphatidyl-1D-myo-inositol-4-phosphate 5-phosphotransferase | ATP + 1-phosphatidyl-1D-myo-inositol 4-phosphate(3-) ⇌ ADP + H+ + phosphatidylinositol 4,5-bisphosphate | cytosol | - | WP_002868690.1 | -